Path2Models BMID000000141406: Glutathione metabolism
Organism: Wolbachia pipientis wMel
22 reactions and 64 genes.
The model assigns no subsystems; reactions are grouped by the KEGG pathway of their KEGG reaction, so a group may be only a fragment of its pathway. Arrows are two-way because the pipeline did not curate directions.

1. RX:glutathione R-transferase (MNXR51629_i), EC 2.5.1.18
   hexyl group + R-S-Glutathione <=> glutathione + RX  (intracellular)
   Genes: WD1058

2. gamma-L-glutamyl-L-cysteine:glycine ligase (ADP-forming) (MNXR2832_i), EC 6.3.2.3
   H(+) + glutathione + ADP + phosphate <=> glycine + ATP + L-gamma-glutamyl-L-cysteinate(1-)  (intracellular)
   Genes: WD0322 or MetaCyc_FBGN0030882_MONOMER or MetaCyc_FBGN0052495_MONOMER

3. L-glutamate:L-cysteine gamma-ligase (ADP-forming) (MNXR32879_i), EC 6.3.2.2
   H(+) + L-gamma-glutamyl-L-cysteinate(1-) + ADP + phosphate <=> ATP + L-cysteine zwitterion + L-glutamate  (intracellular)
   Genes: WD1188 or MetaCyc_FBGN0040319_MONOMER or MetaCyc_FBGN0039003_MONOMER or MetaCyc_FBGN0046114_MONOMER

4. L-cysteinylglycine dipeptidase (MNXR718_i), EC 3.4.11.1, 3.4.11.2, 3.4.11.23, 3.4.13.-, 3.4.13.18, 3.4.13.3
   H2O + L-cysteinylglycine <=> glycine + L-cysteine zwitterion  (intracellular)
   Genes: WD0054 or MetaCyc_FBGN0015715_MONOMER or MetaCyc_FBGN0030222_MONOMER or MetaCyc_FBGN0030223_MONOMER or MetaCyc_FBGN0015541_MONOMER or MetaCyc_FBGN0038135_MONOMER or MetaCyc_FBGN0038136_MONOMER or MetaCyc_FBGN0038897_MONOMER or MetaCyc_FBGN0039064_MONOMER or MetaCyc_FBGN0039640_MONOMER or MetaCyc_FBGN0039656_MONOMER or MetaCyc_FBGN0040282_MONOMER or MetaCyc_FBGN0051198_MONOMER or MetaCyc_FBGN0051233_MONOMER or MetaCyc_FBGN0051343_MONOMER or MetaCyc_FBGN0051427_MONOMER or MetaCyc_FBGN0051445_MONOMER or MetaCyc_FBGN0052473_MONOMER or MetaCyc_FBGN0259237_MONOMER or MetaCyc_FBGN0035226_MONOMER or MetaCyc_FBGN0036186_MONOMER or MetaCyc_FBGN0058470_MONOMER or MetaCyc_FBGN0046253_MONOMER or MetaCyc_FBGN0028935_MONOMER or MetaCyc_FBGN0032721_MONOMER

5. R04951 (MNXR15854_i), EC 3.4.11.1, 3.4.11.2, 3.4.11.23, 3.4.13.-
   H2O + R-S-Cysteinylglycine <=> S-alkyl-L-cysteine + glycine  (intracellular)
   Genes: WD0054

6. Acetyl-CoA:S-substituted L-cysteine N-acetyltransferase (MNXR7829_i), EC 2.3.1.80
   H(+) + CoA + an S-substituted N-acetyl-L-cysteine <=> S-alkyl-L-cysteine + acetyl-CoA(4-)  (intracellular)

7. 5-oxo-L-proline amidohydrolase (ATP-hydrolysing) (MNXR33124_i), EC 3.5.2.9
   2 H2O + ATP + 5-oxo-L-prolinate <=> H(+) + ADP + L-glutamate + phosphate  (intracellular)
   Genes: MetaCyc_FBGN0034733_MONOMER

8. glutathione:dehydroascorbate oxidoreductase (MNXR2825_i), EC 1.8.5.1
   ascorbate + glutathione disulfide(2-) <=> L-dehydroascorbate + 2 glutathione  (intracellular)
   Genes: MetaCyc_FBGN0035904_MONOMER or MetaCyc_FBGN0035906_MONOMER or MetaCyc_FBGN0035907_MONOMER or MetaCyc_FBGN0086348_MONOMER

9. glutathione:lipid-hydroperoxide oxidoreductase (MNXR59453_i), EC 1.11.1.12
   lipid + glutathione disulfide(2-) + 2 H2O <=> alkyl hydroperoxide + 2 glutathione  (intracellular)
   Genes: MetaCyc_FBGN0035438_MONOMER

10. glutathione:L-amino-acid 5-glutamyltransferase (MNXR54737_i), EC 2.3.2.2
   H(+) + an L-amino acid + glutathione <=> 5-L-glutamyl amino acid + L-cysteinylglycine  (intracellular)
   Genes: MetaCyc_FBGN0025837_MONOMER or MetaCyc_FBGN0030361_MONOMER or MetaCyc_FBGN0030796_MONOMER or MetaCyc_FBGN0030932_MONOMER

11. (5-L-Glutamyl)-L-amino-acid 5-glutamyltransferase (cyclizing) (MNXR54280_i), EC 2.3.2.4
   H(+) + an L-amino acid + 5-oxo-L-prolinate <=> 5-L-glutamyl amino acid  (intracellular)

12. glutathione:NADP+ oxidoreductase (MNXR2826_i), EC 1.6.4.2, 1.8.1.7
   H(+) + glutathione disulfide(2-) + NADPH <=> NADP(+) + 2 glutathione  (intracellular)
   Genes: MetaCyc_FBGN0020653_MONOMER

13. glutathione:hydrogen-peroxide oxidoreductase (MNXR2828_i), EC 1.11.1.9
   hydrogen peroxide + 2 glutathione <=> glutathione disulfide(2-) + 2 H2O  (intracellular)
   Genes: MetaCyc_FBGN0040309_MONOMER or MetaCyc_FBGN0010038_MONOMER or MetaCyc_FBGN0010044_MONOMER or MetaCyc_FBGN0035438_MONOMER or MetaCyc_FBGN0010226_MONOMER or MetaCyc_FBGN0033518_MONOMER or MetaCyc_FBGN0033520_MONOMER or MetaCyc_FBGN0034415_MONOMER or MetaCyc_FBGN0031479_MONOMER

14. pyrimidodiazepine:glutathione-disulfide oxidoreductase (MNXR59578_i), EC 1.5.4.1
   6-pyruvoyl-5,6,7,8-tetrahydropterin + 2 glutathione <=> glutathione disulfide(2-) + H2O + a pyrimidodiazepine  (intracellular)
   Genes: MetaCyc_FBGN0035904_MONOMER or MetaCyc_FBGN0035906_MONOMER or MetaCyc_FBGN0035907_MONOMER or MetaCyc_FBGN0086348_MONOMER

15. Isocitrate:NADP+ oxidoreductase (decarboxylating) (MNXR31729_i), EC 1.1.1.42
   CO(2) + 2-oxoglutarate + NADPH <=> NADP(+) + isocitrate(3-)  (intracellular)
   Genes: WD0791

16. D-glucose-6-phosphate:NADP+ 1-oxidoreductase (MNXR2456_i), EC 1.1.1.49
   H(+) + 6-O-phosphono-D-glucono-1,5-lactone + NADPH <=> NADP(+) + beta-D-glucose 6-phosphate(2-)  (intracellular)
   Genes: MetaCyc_FBGN0004057_MONOMER or MetaCyc_FBGN0037147_MONOMER

17. 6-phospho-D-gluconate:NADP+ 2-oxidoreductase (MNXR4191_i), EC 1.1.1.43
   H(+) + 6-phospho-2-dehydro-D-gluconate(3-) + NADPH <=> 6-phosphonatooxy-D-gluconate + NADP(+)  (intracellular)

18. 6-phospho-D-gluconate:NADP+ 2-oxidoreductase (decarboxylating) (MNXR2793_i), EC 1.1.1.-, 1.1.1.44
   CO(2) + D-ribulose 5-phosphate(2-) + NADPH <=> 6-phosphonatooxy-D-gluconate + NADP(+)  (intracellular)
   Genes: MetaCyc_FBGN0004654_MONOMER or MetaCyc_FBGN0003074_MONOMER or MetaCyc_FBGN0034390_MONOMER or MetaCyc_FBGN0043456_MONOMER

19. L-ornithine carboxy-lyase (putrescine-forming) (MNXR3986_i), EC 4.1.1.17
   H(+) + L-ornithinium(1+) <=> putrescine + CO(2)  (intracellular)
   Genes: MetaCyc_FBGN0013307_MONOMER or MetaCyc_FBGN0013308_MONOMER

20. S-adenosylmethioninamine:putrescine 3-aminopropyltransferase (MNXR4892_i), EC 2.5.1.16
   H(+) + spermidine(3+) + 5'-S-methyl-5'-thioadenosine <=> putrescine + S-adenosylmethioninaminium  (intracellular)
   Genes: MetaCyc_MONOMER54L_4078 or MetaCyc_FBGN0036272_MONOMER

21. S-adenosylmethioninamine:cadaverine 3-aminopropyltransferase (MNXR60752_i), EC 2.5.1.16
   H(+) + 5'-S-methyl-5'-thioadenosine + aminopropylcadaverine <=> S-adenosylmethioninaminium + cadaverine  (intracellular)

22. S-adenosylmethioninamine:spermidine 3-aminopropyltransferase (MNXR4895_i), EC 2.5.1.16, 2.5.1.22
   H(+) + 5'-S-methyl-5'-thioadenosine + spermine(4+) <=> spermidine(3+) + S-adenosylmethioninaminium  (intracellular)
   Genes: MetaCyc_MONOMER54L_4117 or MetaCyc_FBGN0036272_MONOMER

Genes: WD0791, WD0322, MetaCyc_FBGN0030882_MONOMER, MetaCyc_FBGN0052495_MONOMER, WD1188, MetaCyc_FBGN0040319_MONOMER, MetaCyc_FBGN0039003_MONOMER, MetaCyc_FBGN0046114_MONOMER, WD1058, WD0054, MetaCyc_FBGN0015715_MONOMER, MetaCyc_FBGN0030222_MONOMER, MetaCyc_FBGN0030223_MONOMER, MetaCyc_FBGN0015541_MONOMER, MetaCyc_FBGN0038135_MONOMER, MetaCyc_FBGN0038136_MONOMER, MetaCyc_FBGN0038897_MONOMER, MetaCyc_FBGN0039064_MONOMER, MetaCyc_FBGN0039640_MONOMER, MetaCyc_FBGN0039656_MONOMER, MetaCyc_FBGN0040282_MONOMER, MetaCyc_FBGN0051198_MONOMER, MetaCyc_FBGN0051233_MONOMER, MetaCyc_FBGN0051343_MONOMER, MetaCyc_FBGN0051427_MONOMER, MetaCyc_FBGN0051445_MONOMER, MetaCyc_FBGN0052473_MONOMER, MetaCyc_FBGN0259237_MONOMER, MetaCyc_FBGN0035226_MONOMER, MetaCyc_FBGN0036186_MONOMER, MetaCyc_FBGN0058470_MONOMER, MetaCyc_FBGN0046253_MONOMER, MetaCyc_FBGN0028935_MONOMER, MetaCyc_FBGN0032721_MONOMER, MetaCyc_FBGN0034733_MONOMER, MetaCyc_MONOMER54L_4078, MetaCyc_FBGN0036272_MONOMER, MetaCyc_FBGN0004057_MONOMER, MetaCyc_FBGN0037147_MONOMER, MetaCyc_FBGN0035904_MONOMER, MetaCyc_FBGN0035906_MONOMER, MetaCyc_FBGN0035907_MONOMER, MetaCyc_FBGN0086348_MONOMER, MetaCyc_FBGN0035438_MONOMER, MetaCyc_FBGN0013307_MONOMER, MetaCyc_FBGN0013308_MONOMER, MetaCyc_FBGN0025837_MONOMER, MetaCyc_FBGN0030361_MONOMER, MetaCyc_FBGN0030796_MONOMER, MetaCyc_FBGN0030932_MONOMER, MetaCyc_MONOMER54L_4117, MetaCyc_FBGN0004654_MONOMER, MetaCyc_FBGN0003074_MONOMER, MetaCyc_FBGN0034390_MONOMER, MetaCyc_FBGN0043456_MONOMER, MetaCyc_FBGN0020653_MONOMER, MetaCyc_FBGN0040309_MONOMER, MetaCyc_FBGN0010038_MONOMER, MetaCyc_FBGN0010044_MONOMER, MetaCyc_FBGN0010226_MONOMER, MetaCyc_FBGN0033518_MONOMER, MetaCyc_FBGN0033520_MONOMER, MetaCyc_FBGN0034415_MONOMER, MetaCyc_FBGN0031479_MONOMER